lane121s003964_megahit (franciscozorrilla/soil_auxo): Threonine and Lysine Metabolism
Organism: an organism or community that the file does not name
11 reactions and 12 genes.
The model file names no subsystems; reactions are grouped by the subsystem or pathway that their identifiers have in BiGG, VMH, KEGG or MetaCyc, so a group may be only a fragment of its pathway.

1. Aminopropanol dehydrogenase reversible (APPLDHr), EC 1.1.1.75, 2.3.1.37
   Aminoacetone + H+ + NADH ⇌ 1-Aminopropan-2-ol + NAD+  (cytosol)

2. Aspartate kinase (ASPK), EC 2.7.2.4
   L-Aspartate + ATP ⇌ 4-Phospho-L-aspartate + ADP  (cytosol)
   Genes: k141_37_flag_0_multi_311_3333_len_968611_754 or k141_59_flag_0_multi_321_9768_len_331806_38 or k141_73_flag_0_multi_308_3876_len_1381611_381

3. Aspartate-semialdehyde dehydrogenase (ASAD), EC 1.2.1.11
   L-Aspartate 4-semialdehyde + NADP+ + Phosphate ⇌ 4-Phospho-L-aspartate + H+ + NADPH  (cytosol)
   Genes: k141_37_flag_0_multi_311_3333_len_968611_753

4. Diaminopimelate epimerase (DAPE), EC 5.1.1.7
   LL-2,6-Diaminoheptanedioate ⇌ Meso-2,6-Diaminoheptanedioate  (cytosol)
   Genes: k141_73_flag_0_multi_308_3876_len_1381611_1348

5. Diaminopimelate decarboxylase (DAPDC), EC 4.1.1.20
   Meso-2,6-Diaminoheptanedioate + H+ → CO2 + L-Lysine  (cytosol)
   Genes: k141_73_flag_0_multi_308_3876_len_1381611_795

6. Lysine decarboxylase (LYSDC), EC 4.1.1.18
   H+ + L-Lysine → 1,5-Diaminopentane + CO2  (cytosol)
   Genes: k141_52_flag_0_multi_355_8391_len_53096_53

7. Homoserine dehydrogenase (NADPH) (HSDy), EC 1.1.1.3
   L-Homoserine + NADP+ ⇌ L-Aspartate 4-semialdehyde + H+ + NADPH  (cytosol)
   Genes: k141_77_flag_1_multi_352_9859_len_598219_460

8. Dihydrodipicolinate synthase (DHDPS)
   L-Aspartate 4-semialdehyde + Pyruvate → 2,3-Dihydrodipicolinate + 2 H2O + H+  (cytosol)
   Genes: k141_37_flag_0_multi_311_3333_len_968611_755

9. Dihydrodipicolinate reductase (NADPH) (DHDPRy), EC 1.3.1.26
   2,3-Dihydrodipicolinate + H+ + NADPH → NADP+ + 2,3,4,5-Tetrahydrodipicolinate  (cytosol)
   Genes: k141_73_flag_0_multi_308_3876_len_1381611_870

10. Homoserine kinase (HSK), EC 2.7.1.39
   ATP + L-Homoserine → ADP + H+ + O-Phospho-L-homoserine  (cytosol)
   Genes: k141_77_flag_1_multi_352_9859_len_598219_462

11. Threonine synthase (THRS), EC 4.2.3.1
   H2O + O-Phospho-L-homoserine → Phosphate + L-Threonine  (cytosol)
   Genes: k141_77_flag_1_multi_352_9859_len_598219_461

Genes: k141_37_flag_0_multi_311_3333_len_968611_753, k141_37_flag_0_multi_311_3333_len_968611_754, k141_59_flag_0_multi_321_9768_len_331806_38, k141_73_flag_0_multi_308_3876_len_1381611_381, k141_73_flag_0_multi_308_3876_len_1381611_795, k141_73_flag_0_multi_308_3876_len_1381611_1348, k141_73_flag_0_multi_308_3876_len_1381611_870, k141_37_flag_0_multi_311_3333_len_968611_755, k141_77_flag_1_multi_352_9859_len_598219_460, k141_77_flag_1_multi_352_9859_len_598219_462, k141_52_flag_0_multi_355_8391_len_53096_53, k141_77_flag_1_multi_352_9859_len_598219_461